filtered-Reactions.tbl (DriesClose/Validation-PaRMMoSaHN): glycine betaine degradation I
Organism: an organism or community that the file does not name
6 reactions and 3 genes.

1. Trimethylaminoacetate:L-homosysteine S-methyltransferase (rxn02028_c0), EC 2.1.1.5
   Homocysteine + BET => L-Methionine + Dimethylglycine  (cytosol)
   Genes: KMAKEL_18180

2. L-serine ammonia-lyase (rxn00165_c0), EC 4.3.1.17, 4.2.1.13
   L-Serine => Pyruvate + NH3  (cytosol)
   Genes: KMAKEL_00405

3. L-Serine hydro-lyase (deaminating) (rxn00426_c0), EC 4.3.1.17, 4.2.1.13
   L-Serine <=> H2O + Dehydroalanine  (cytosol)
   Genes: KMAKEL_00405

4. 2-Aminoacrylate aminohydrolase (rxn14245_c0), EC 4.3.1.17, 4.2.1.13
   H2O + Dehydroalanine => Pyruvate + NH3  (cytosol)
   Genes: KMAKEL_00405

5. 5,10-Methylenetetrahydrofolate:glycine hydroxymethyltransferase (rxn00692_c0), EC 2.1.2.1
   H2O + Glycine + 5-10-Methylenetetrahydrofolate <=> L-Serine + Tetrahydrofolate  (cytosol)
   Genes: KMAKEL_02910

6. 5,10-methylenetetrahydromethanopterin:glycine hydroxymethyltransferase (rxn15964_c0), EC 2.1.2.1
   L-Serine + H4MPT => H2O + Glycine + 5,10-Methylenetetrahydromethanopterin  (cytosol)
   Genes: KMAKEL_02910 Closed in the default model.